Pathway: alpha-Linolenic acid metabolism - Sphingopyxis sp. OPL5
KEGG pathway spog00592
Organism: Sphingopyxis sp. OPL5 (Prokaryotes > Bacteria > Alphaproteobacteria > Sphingopyxis)
Derived from the reference map by orthology, which does not show that the pathway is active here.
Only part of this genome's gene assignments is listed here.
Class: Metabolism > Lipid metabolism

Reactions
Phosphatidylcholine => (9Z,12Z,15Z)-Octadecatrienoic acid. Phosphatidylcholine + H2O <=> 1-Acyl-sn-glycero-3-phosphocholine + (9Z,12Z,15Z)-Octadecatrienoic acid (R07859, EC 3.1.1.4). Catalysed by TAG lipase / steryl ester hydrolase / phospholipase A2 / LPA acyltransferase: EEB18_014800.
